Path2Models BMID000000140913: Peptidoglycan biosynthesis
Organism: Francisella tularensis subsp. tularensis TIGB03
13 reactions and 9 genes.
The model assigns no subsystems; reactions are grouped by the KEGG pathway of their KEGG reaction, so a group may be only a fragment of its pathway. Arrows are two-way because the pipeline did not curate directions.

1. UDP-N-acetylmuramoyl-L-alanyl-D-glutamyl-meso-2,6-diaminoheptanedioate:D-alanyl-D-alanine ligase(ADP-forming), EC 6.3.2.10, 6.3.2.15
   H(+) + UDP-N-acetylmuramoyl-L-alanyl-D-glutamyl-6-carboxy-L-lysyl-D-alanyl-D-alanine + ADP + phosphate <=> UDP-N-acetylmuramoyl-L-alanyl-D-gamma-glutamyl-meso-2,6-diaminoheptanedioate(4-) + ATP + D-alanyl-D-alanine  (intracellular)
   Genes: FTU_0476
   KEGG R04617

2. D-alanine:D-alanine ligase (ADP-forming), EC 6.3.2.4
   H(+) + D-alanyl-D-alanine + ADP + phosphate <=> 2 D-alanine zwitterion + ATP  (intracellular)
   Genes: FTU_0174
   KEGG R01150

3. UDP-N-acetylmuramoyl-L-alanyl-D-glutamyl-L-lysine:alanyl-D-alanine ligase (ADP-forming), EC 6.3.2.10
   H(+) + ADP + UDP-N-acetyl-alpha-D-muramoyl-L-alanyl-gamma-D-glutamyl-L-lysyl-D-alanyl-D-alanine + phosphate <=> ATP + D-alanyl-D-alanine + UDP-N-acetylmuramoyl-L-alanyl-D-gamma-glutamyl-L-lysine(3-)  (intracellular)
   Genes: FTU_0476
   KEGG R04573

4. UDP-N-acetylmuramoyl-L-alanyl-D-glutamate:(L)-meso-2,6-diaminoheptanedioate gamma-ligase (ADP-forming), EC 6.3.2.13
   H(+) + UDP-N-acetylmuramoyl-L-alanyl-D-gamma-glutamyl-meso-2,6-diaminoheptanedioate(4-) + ADP + phosphate <=> ATP + meso-2,6-diaminopimelic acid dizwitterion + UDP-N-acetylmuramoyl-L-alanyl-D-glutamate(4-)  (intracellular)
   Genes: FTU_0474
   KEGG R02788

5. UDP-N-acetylmuramoyl-L-alanine:D-glutamate ligase(ADP-forming), EC 6.3.2.9
   H(+) + ADP + phosphate + UDP-N-acetylmuramoyl-L-alanyl-D-glutamate(4-) <=> UDP-N-acetylmuramoyl-L-alaninate(3-) + ATP + D-glutamate  (intracellular)
   Genes: FTU_0502
   KEGG R02783

6. UDP-N-acetylmuramate:L-alanine ligase (ADP-forming), EC 6.3.2.8
   H(+) + UDP-N-acetylmuramoyl-L-alaninate(3-) + ADP + phosphate <=> ATP + L-alanine zwitterion + UDP-N-acetyl-alpha-D-muramate  (intracellular)
   Genes: FTU_0223
   KEGG R03193

7. UDP-N-acetylmuramate:NADP+ oxidoreductase, EC 1.1.1.158
   H(+) + NADH(2-) + UDP-N-acetyl-3-O-(1-carboxylatovinyl)-alpha-D-glucosamine <=> UDP-N-acetyl-alpha-D-muramate + NAD(+)  (intracellular)
   Genes: FTU_1331
   KEGG R03191

8. UDP-N-acetylmuramate:NADP+ oxidoreductase, EC 1.1.1.158
   H(+) + UDP-N-acetyl-3-O-(1-carboxylatovinyl)-alpha-D-glucosamine + NADPH <=> NADP(+) + UDP-N-acetyl-alpha-D-muramate  (intracellular)
   Genes: FTU_1331
   KEGG R03192

9. UDP-N-acetyl-D-glucosamine:N-acetyl-alpha-D-muramyl(oyl-L-Ala-gamma-D-Glu-L-Lys-D-Ala-D-Ala)-diphosphoundecaprenol 4-beta-N-acetylglucosaminlytransferase, EC 2.4.1.227
   H(+) + undecaprenyldiphosphonato-N-acetyl-(N-acetylglucosaminyl)muramoyl-L-alanyl-gamma-D-glutamyl-L-lysyl-D-alanyl-D-alanine + UDP <=> undecaprenyldiphosphonato-N-acetylmuramoyl-L-alanyl-D-gamma-glutamyl-L-lysyl-D-alanyl-D-alanine + UDP-N-acetyl-alpha-D-glucosamine(2-)  (intracellular)
   Genes: FTU_0851
   KEGG R05662, R06173

10. UDPMurAc(oyl-L-Ala-D-gamma-Glu-L-Lys-D-Ala-D-Ala):undecaprenyl-phosphate phospho-N-acetylmuramoyl-pentapeptide-transferase, EC 2.7.8.13
   undecaprenyldiphosphonato-N-acetylmuramoyl-L-alanyl-D-gamma-glutamyl-L-lysyl-D-alanyl-D-alanine + UMP(2-) <=> UDP-N-acetyl-alpha-D-muramoyl-L-alanyl-gamma-D-glutamyl-L-lysyl-D-alanyl-D-alanine + ditrans,octacis-undecaprenyl phosphate  (intracellular)
   Genes: FTU_0501
   KEGG R05629

11. UDP-N-acetylmuramoyl-L-alanyl-gamma-D-glutamyl-meso-2,6-diaminopimeloyl-D-alanyl-D-alanine:undecaprenyl-phosphate phospho-N-acetylmuramoyl-pentapeptide-transferase, EC 2.7.8.13
   UDP-N-acetylmuramoyl-L-alanyl-D-glutamyl-6-carboxy-L-lysyl-D-alanyl-D-alanine + ditrans,octacis-undecaprenyl phosphate <=> N-acetylmuramoyl-L-alanyl-D-glutamyl-meso-2,6-diaminopimelyl-D-alanyl-D-alanine-diphosphoundecaprenol + UMP(2-)  (intracellular)
   Genes: FTU_0501
   KEGG R05630

12. UDP-N-acetyl-D-glucosamine:undecaprenyl-diphospho-N-acetylmuramoyl-L-alanyl-gamma-D-glutamyl-meso-2,6-diaminopimeloyl-D-alanyl-D-alanine 4-beta-N-acetylglucosaminlytransferase, EC 2.4.1.227
   H(+) + N-acetylmuramoyl-L-alanyl-D-glutamyl-meso-2,6-diaminopimelyl-D-alanyl-D-alanine-diphosphoundecaprenyl-N-acetylglucosamine + UDP <=> N-acetylmuramoyl-L-alanyl-D-glutamyl-meso-2,6-diaminopimelyl-D-alanyl-D-alanine-diphosphoundecaprenol + UDP-N-acetyl-alpha-D-glucosamine(2-)  (intracellular)
   Genes: FTU_0851
   KEGG R05032, R06174

13. Phosphoenolpyruvate:UDP-N-acetyl-D-glucosamine 1-carboxyvinyl-transferase, EC 2.5.1.7
   UDP-N-acetyl-alpha-D-glucosamine(2-) + phosphoenolpyruvate <=> UDP-N-acetyl-3-O-(1-carboxylatovinyl)-alpha-D-glucosamine + phosphate  (intracellular)
   Genes: FTU_1332
   KEGG R00660

Genes: FTU_0476, FTU_0474, FTU_0223, FTU_0502, FTU_0174, FTU_1332, FTU_1331, FTU_0851, FTU_0501